Biosynthesis of amino acids - Methanosarcina sp. MTP4
KEGG pathway metm01230
Organism: Methanosarcina sp. MTP4 (Prokaryotes > Archaea > Methanobacteriota > Methanosarcina)
Derived from the reference map by orthology, which does not show that the pathway is active here.
Class: Pathway map

This map presents a modular architecture of the biosynthesis pathways of twenty amino acids, which may be viewed as consisting of the core part and its extensions. The core part is the KEGG module for conversion of three-carbon compounds from glyceraldehyde-3P to pyruvate, together with the pathways around serine and glycine. This KEGG module is the most conserved one in the KEGG MODULE database and is found in almost all the completely sequenced genomes. The extensions are the pathways containing the reaction modules RM001, RM033, RM032, and RM002 for biosynthesis of branched-chain amino acids (left) and basic amino acids (bottom), and the pathways for biosynthesis of histidine and aromatic amino acids (top right). It is interesting to note that the so-called essential amino acids that cannot be synthesized in human and other organisms generally appear in these extensions. Furthermore, the bottom extension of basic amino acids appears to be most divergent containing multiple pathways for lysine biosynthesis and multiple gene sets for arginine biosynthesis.

Valine/isoleucine biosynthesis, pyruvate => valine / 2-oxobutanoate => isoleucine (module M00019, complete in this genome):
1. Pyruvate => (S)-2-Acetolactate. (S)-2-Acetolactate + CO2 <=> 2 Pyruvate (R00226, EC 2.2.1.6). Catalysed by acetolactate synthase I/II/III large subunit: MSMTP_0707, MSMTP_1567, MSMTP_2148; acetolactate synthase I/III small subunit: MSMTP_0708.
2. (S)-2-Acetolactate <=> 3-Hydroxy-3-methyl-2-oxobutanoic acid (R05071, EC 1.1.1.86). Catalysed by ketol-acid reductoisomerase: MSMTP_0709.
3. 3-Hydroxy-3-methyl-2-oxobutanoic acid => (R)-2,3-Dihydroxy-3-methylbutanoate. (R)-2,3-Dihydroxy-3-methylbutanoate + NADP+ <=> 3-Hydroxy-3-methyl-2-oxobutanoic acid + NADPH + H+ (R04440, EC 1.1.1.86). Catalysed by ketol-acid reductoisomerase: MSMTP_0709.
- Alternative to steps 2-3: (S)-2-Acetolactate => (R)-2,3-Dihydroxy-3-methylbutanoate. (R)-2,3-Dihydroxy-3-methylbutanoate + NADP+ <=> (S)-2-Acetolactate + NADPH + H+ (R04439, EC 1.1.1.86). Catalysed by ketol-acid reductoisomerase: MSMTP_0709.
4. (R)-2,3-Dihydroxy-3-methylbutanoate => 3-Methyl-2-oxobutanoic acid. (R)-2,3-Dihydroxy-3-methylbutanoate <=> 3-Methyl-2-oxobutanoic acid + H2O (R04441, EC 4.2.1.9). Catalysed by dihydroxy-acid dehydratase: MSMTP_1075.
5. 3-Methyl-2-oxobutanoic acid <=> L-Valine. L-Valine + 2-Oxoglutarate <=> 3-Methyl-2-oxobutanoic acid + L-Glutamate (R01214, EC 2.6.1.42). Catalysed by branched-chain amino acid aminotransferase: MSMTP_0288.
6. New starting compound: 2-Oxobutanoate => (S)-2-Aceto-2-hydroxybutanoate. Pyruvate + 2-Oxobutanoate <=> (S)-2-Aceto-2-hydroxybutanoate + CO2 (R08648, EC 2.2.1.6). Catalysed by acetolactate synthase I/II/III large subunit: MSMTP_0707, MSMTP_1567, MSMTP_2148; acetolactate synthase I/III small subunit: MSMTP_0708.
7. (S)-2-Aceto-2-hydroxybutanoate <=> (R)-3-Hydroxy-3-methyl-2-oxopentanoate (R05069, EC 1.1.1.86). Catalysed by ketol-acid reductoisomerase: MSMTP_0709.
8. (R)-3-Hydroxy-3-methyl-2-oxopentanoate => (R)-2,3-Dihydroxy-3-methylpentanoate. (R)-2,3-Dihydroxy-3-methylpentanoate + NADP+ <=> (R)-3-Hydroxy-3-methyl-2-oxopentanoate + NADPH + H+ (R05068, EC 1.1.1.86). Catalysed by ketol-acid reductoisomerase: MSMTP_0709.
9. (R)-2,3-Dihydroxy-3-methylpentanoate => (S)-3-Methyl-2-oxopentanoic acid. (R)-2,3-Dihydroxy-3-methylpentanoate <=> (S)-3-Methyl-2-oxopentanoic acid + H2O (R05070, EC 4.2.1.9). Catalysed by dihydroxy-acid dehydratase: MSMTP_1075.
10. (S)-3-Methyl-2-oxopentanoic acid <=> L-Isoleucine. L-Isoleucine + 2-Oxoglutarate <=> (S)-3-Methyl-2-oxopentanoic acid + L-Glutamate (R02199, EC 2.6.1.42). Catalysed by branched-chain amino acid aminotransferase: MSMTP_0288.

Glycolysis, core module involving three-carbon compounds (module M00002, complete in this genome):
1. Glycerone phosphate <=> D-Glyceraldehyde 3-phosphate. D-Glyceraldehyde 3-phosphate <=> Glycerone phosphate (R01015, EC 5.3.1.1). Catalysed by triosephosphate isomerase (TIM): MSMTP_0041.
2. D-Glyceraldehyde 3-phosphate <=> 3-Phospho-D-glyceroyl phosphate. D-Glyceraldehyde 3-phosphate + Orthophosphate + NAD+ <=> 3-Phospho-D-glyceroyl phosphate + NADH + H+ (R01061, EC 1.2.1.59). Catalysed by glyceraldehyde-3-phosphate dehydrogenase (NAD(P)+) (phosphorylating): MSMTP_1360. Alternatively: D-Glyceraldehyde 3-phosphate + Orthophosphate + NADP+ <=> 3-Phospho-D-glyceroyl phosphate + NADPH + H+ (R01063, EC 1.2.1.59). Catalysed by glyceraldehyde-3-phosphate dehydrogenase (NAD(P)+) (phosphorylating): MSMTP_1360.
3. 3-Phospho-D-glyceroyl phosphate <=> 3-Phospho-D-glycerate. ATP + 3-Phospho-D-glycerate <=> ADP + 3-Phospho-D-glyceroyl phosphate (R01512, EC 2.7.2.3). Catalysed by phosphoglycerate kinase: MSMTP_2399.
4. 3-Phospho-D-glycerate <=> 2-Phospho-D-glycerate. 2-Phospho-D-glycerate <=> 3-Phospho-D-glycerate (R01518, EC 5.4.2.11, 5.4.2.12). Catalysed by 2,3-bisphosphoglycerate-dependent phosphoglycerate mutase: MSMTP_1900; 2,3-bisphosphoglycerate-independent phosphoglycerate mutase: MSMTP_0458; 2,3-bisphosphoglycerate-independent phosphoglycerate mutase: MSMTP_3139.
5. 2-Phospho-D-glycerate <=> Phosphoenolpyruvate. 2-Phospho-D-glycerate <=> Phosphoenolpyruvate + H2O (R00658, EC 4.2.1.11). Catalysed by enolase 1/2/3: MSMTP_1552.
6. Phosphoenolpyruvate => Pyruvate. ATP + Pyruvate <=> ADP + Phosphoenolpyruvate (R00200, EC 2.7.1.40). Catalysed by pyruvate kinase: MSMTP_0657.

Tryptophan biosynthesis, chorismate => tryptophan (module M00023, complete in this genome):
1. Chorismate => Anthranilate. Chorismate + Ammonia <=> Anthranilate + Pyruvate + H2O (R00985, EC 4.1.3.27). Catalysed by anthranilate synthase component I: MSMTP_1533; anthranilate synthase component II: MSMTP_1532. Alternatively: Chorismate + L-Glutamine <=> Anthranilate + Pyruvate + L-Glutamate (R00986, EC 4.1.3.27). Catalysed by anthranilate synthase component I: MSMTP_1533; anthranilate synthase component II: MSMTP_1532.
2. Anthranilate => N-(5-Phospho-D-ribosyl)anthranilate. N-(5-Phospho-D-ribosyl)anthranilate + Diphosphate <=> Anthranilate + 5-Phospho-alpha-D-ribose 1-diphosphate (R01073, EC 2.4.2.18). Catalysed by anthranilate phosphoribosyltransferase: MSMTP_1535.
3. N-(5-Phospho-D-ribosyl)anthranilate <=> 1-(2-Carboxyphenylamino)-1-deoxy-D-ribulose 5-phosphate (R03509, EC 5.3.1.24). Catalysed by phosphoribosylanthranilate isomerase: MSMTP_1534.
4. 1-(2-Carboxyphenylamino)-1-deoxy-D-ribulose 5-phosphate => Indoleglycerol phosphate. 1-(2-Carboxyphenylamino)-1-deoxy-D-ribulose 5-phosphate <=> Indoleglycerol phosphate + CO2 + H2O (R03508, EC 4.1.1.48). Catalysed by indole-3-glycerol phosphate synthase: MSMTP_1538.
5. Indoleglycerol phosphate => L-Tryptophan. L-Serine + Indoleglycerol phosphate <=> L-Tryptophan + D-Glyceraldehyde 3-phosphate + H2O (R02722, EC 4.2.1.20). Catalysed by tryptophan synthase alpha chain: MSMTP_1536; tryptophan synthase beta chain: MSMTP_1537; tryptophan synthase beta chain: MSMTP_2343.

Ornithine biosynthesis, glutamate => ornithine (module M00028, complete in this genome):
1. L-Glutamate => N-Acetyl-L-glutamate. Acetyl-CoA + L-Glutamate <=> CoA + N-Acetyl-L-glutamate (R00259, EC 2.3.1.1). Catalysed by amino-acid N-acetyltransferase: MSMTP_0298, MSMTP_3052; glutamate N-acetyltransferase / amino-acid N-acetyltransferase: MSMTP_2387.
2. N-Acetyl-L-glutamate => N-Acetyl-L-glutamate 5-phosphate. ATP + N-Acetyl-L-glutamate <=> ADP + N-Acetyl-L-glutamate 5-phosphate (R02649, EC 2.7.2.8). Catalysed by acetylglutamate kinase: MSMTP_0125.
3. N-Acetyl-L-glutamate 5-phosphate => N-Acetyl-L-glutamate 5-semialdehyde. N-Acetyl-L-glutamate 5-semialdehyde + Orthophosphate + NADP+ <=> N-Acetyl-L-glutamate 5-phosphate + NADPH + H+ (R03443, EC 1.2.1.38). Catalysed by N-acetyl-gamma-glutamyl-phosphate reductase: MSMTP_2389.
4. N-Acetyl-L-glutamate 5-semialdehyde => N-Acetylornithine. N-Acetylornithine + 2-Oxoglutarate <=> N-Acetyl-L-glutamate 5-semialdehyde + L-Glutamate (R02283, EC 2.6.1.11). Catalysed by acetylornithine/N-succinyldiaminopimelate aminotransferase: MSMTP_3151.
5. N-Acetylornithine => L-Ornithine. N-Acetylornithine + L-Glutamate <=> L-Ornithine + N-Acetyl-L-glutamate (R02282, EC 2.3.1.35). Catalysed by glutamate N-acetyltransferase / amino-acid N-acetyltransferase: MSMTP_2387.

Isoleucine biosynthesis, pyruvate => 2-oxobutanoate (module M00535, complete in this genome):
1. Pyruvate => (R)-2-Methylmalate. Acetyl-CoA + Pyruvate + H2O <=> (R)-2-Methylmalate + CoA (R07399, EC 2.3.3.21). Catalysed by (R)-citramalate synthase: MSMTP_0706.
2. (R)-2-Methylmalate => 2-Methylmaleate. (R)-2-Methylmalate <=> 2-Methylmaleate + H2O (R03896, EC 4.2.1.35). Catalysed by 3-isopropylmalate/(R)-2-methylmalate dehydratase large subunit: MSMTP_1118, MSMTP_2185; 3-isopropylmalate/(R)-2-methylmalate dehydratase small subunit: MSMTP_1117, MSMTP_3084.
3. 2-Methylmaleate => D-erythro-3-Methylmalate. 2-Methylmaleate + H2O <=> D-erythro-3-Methylmalate (R03898, EC 4.2.1.35). Catalysed by 3-isopropylmalate/(R)-2-methylmalate dehydratase large subunit: MSMTP_1118, MSMTP_2185; 3-isopropylmalate/(R)-2-methylmalate dehydratase small subunit: MSMTP_1117, MSMTP_3084.
4. D-erythro-3-Methylmalate => 2-Oxobutanoate. 2-Oxobutanoate + CO2 + NADH + H+ <=> D-erythro-3-Methylmalate + NAD+ (R00994, EC 1.1.1.85). Catalysed by 3-isopropylmalate dehydrogenase: MSMTP_3085.

Citrate cycle, first carbon oxidation, oxaloacetate => 2-oxoglutarate (module M00010, complete in this genome):
1. Oxaloacetate + Acetyl-CoA => Citrate. Citrate + CoA <=> Acetyl-CoA + H2O + Oxaloacetate (R00351, EC 2.3.3.1, 2.3.3.3). Catalysed by citrate synthase: MSMTP_3036, MSMTP_3038; citrate (Re)-synthase: MSMTP_0335.
2. Citrate => Isocitrate. Citrate <=> cis-Aconitate + H2O (R01325, EC 4.2.1.3). Catalysed by aconitate hydratase: MSMTP_3037. Then: Isocitrate <=> cis-Aconitate + H2O (R01900, EC 4.2.1.3). Catalysed by aconitate hydratase: MSMTP_3037. Alternatively: Citrate <=> Isocitrate (R01324, EC 4.2.1.3). Catalysed by aconitate hydratase: MSMTP_3037.
3. Isocitrate => 2-Oxoglutarate. Isocitrate + NAD+ <=> 2-Oxoglutarate + CO2 + NADH + H+ (R00709, EC 1.1.1.41). Catalysed by isocitrate dehydrogenase (NAD+): MSMTP_0334.

Proline biosynthesis, glutamate => proline (module M00015, complete in this genome):
1. L-Glutamate => L-Glutamyl 5-phosphate. ATP + L-Glutamate <=> ADP + L-Glutamyl 5-phosphate (R00239, EC 2.7.2.11). Catalysed by glutamate 5-kinase: MSMTP_0534.
2. L-Glutamyl 5-phosphate => L-Glutamate 5-semialdehyde. L-Glutamate 5-semialdehyde + Orthophosphate + NADP+ <=> L-Glutamyl 5-phosphate + NADPH + H+ (R03313, EC 1.2.1.41). Catalysed by glutamate-5-semialdehyde dehydrogenase: MSMTP_0533.
3. L-Glutamate 5-semialdehyde => (S)-1-Pyrroline-5-carboxylate. L-Glutamate 5-semialdehyde <=> (S)-1-Pyrroline-5-carboxylate + H2O (R03314). Non-enzymatic.
4. (S)-1-Pyrroline-5-carboxylate => L-Proline. L-Proline + NADP+ <=> (S)-1-Pyrroline-5-carboxylate + NADPH + H+ (R01251, EC 1.5.1.2). Catalysed by pyrroline-5-carboxylate reductase: MSMTP_0535.

Pentose phosphate pathway, archaea, fructose-6P => ribose-5P (module M00580, complete in this genome):
1. D-Fructose 6-phosphate <=> D-arabino-Hex-3-ulose 6-phosphate. D-arabino-Hex-3-ulose 6-phosphate <=> D-Fructose 6-phosphate (R05339, EC 5.3.1.27). Catalysed by 6-phospho-3-hexuloisomerase: MSMTP_2178; 3-hexulose-6-phosphate synthase / 6-phospho-3-hexuloisomerase: MSMTP_0201.
2. D-arabino-Hex-3-ulose 6-phosphate <=> D-Ribulose 5-phosphate. D-Ribulose 5-phosphate + Formaldehyde <=> D-arabino-Hex-3-ulose 6-phosphate (R05338, EC 4.1.2.43). Catalysed by bifunctional enzyme Fae/Hps: MSMTP_0040; 3-hexulose-6-phosphate synthase / 6-phospho-3-hexuloisomerase: MSMTP_0201.
3. D-Ribulose 5-phosphate <=> D-Ribose 5-phosphate. D-Ribose 5-phosphate <=> D-Ribulose 5-phosphate (R01056, EC 5.3.1.6). Catalysed by ribose 5-phosphate isomerase A: MSMTP_1256.

Arginine biosynthesis, ornithine => arginine (module M00844, complete in this genome):
1. Carbamoyl phosphate + L-Ornithine => L-Citrulline. Carbamoyl phosphate + L-Ornithine <=> Orthophosphate + L-Citrulline (R01398, EC 2.1.3.3). Catalysed by ornithine carbamoyltransferase: MSMTP_1149.
2. L-Citrulline + L-Aspartate => N-(L-Arginino)succinate. ATP + L-Citrulline + L-Aspartate <=> AMP + Diphosphate + N-(L-Arginino)succinate (R01954, EC 6.3.4.5). Catalysed by argininosuccinate synthase: MSMTP_1432.
3. N-(L-Arginino)succinate => L-Arginine + Fumarate. N-(L-Arginino)succinate <=> Fumarate + L-Arginine (R01086, EC 4.3.2.1). Catalysed by argininosuccinate lyase: MSMTP_0797.

Lysine biosynthesis, DAP aminotransferase pathway, aspartate => lysine (module M00527, partly present):
1. L-Aspartate => 4-Phospho-L-aspartate. ATP + L-Aspartate <=> ADP + 4-Phospho-L-aspartate (R00480, EC 2.7.2.4). Catalysed by aspartate kinase: MSMTP_3140.
2. 4-Phospho-L-aspartate => L-Aspartate 4-semialdehyde. L-Aspartate 4-semialdehyde + Orthophosphate + NADP+ <=> 4-Phospho-L-aspartate + NADPH + H+ (R02291, EC 1.2.1.11). Catalysed by aspartate-semialdehyde dehydrogenase: MSMTP_2950.
3. L-Aspartate 4-semialdehyde => (2S,4S)-4-Hydroxy-2,3,4,5-tetrahydrodipicolinate. L-Aspartate 4-semialdehyde + Pyruvate <=> (2S,4S)-4-Hydroxy-2,3,4,5-tetrahydrodipicolinate + H2O (R10147, EC 4.3.3.7). Catalysed by 4-hydroxy-tetrahydrodipicolinate synthase: MSMTP_0181.
4. (2S,4S)-4-Hydroxy-2,3,4,5-tetrahydrodipicolinate => 2,3,4,5-Tetrahydrodipicolinate. 2,3,4,5-Tetrahydrodipicolinate + NAD+ + H2O <=> (2S,4S)-4-Hydroxy-2,3,4,5-tetrahydrodipicolinate + NADH + H+ (R04198, EC 1.17.1.8). Catalysed by 4-hydroxy-tetrahydrodipicolinate reductase: MSMTP_0182. Alternatively: 2,3,4,5-Tetrahydrodipicolinate + NADP+ + H2O <=> (2S,4S)-4-Hydroxy-2,3,4,5-tetrahydrodipicolinate + NADPH + H+ (R04199, EC 1.17.1.8). Catalysed by 4-hydroxy-tetrahydrodipicolinate reductase: MSMTP_0182.
5. 2,3,4,5-Tetrahydrodipicolinate => LL-2,6-Diaminoheptanedioate. LL-2,6-Diaminoheptanedioate + 2-Oxoglutarate <=> 2,3,4,5-Tetrahydrodipicolinate + L-Glutamate + H2O (R07613, EC 2.6.1.83). Catalysed by LL-diaminopimelate aminotransferase: MSMTP_1933.
6. LL-2,6-Diaminoheptanedioate => meso-2,6-Diaminoheptanedioate. Reaction R02735. No gene is listed for this step.
7. meso-2,6-Diaminoheptanedioate => L-Lysine. meso-2,6-Diaminoheptanedioate <=> L-Lysine + CO2 (R00451, EC 4.1.1.20). Catalysed by diaminopimelate decarboxylase: MSMTP_2696.

Histidine biosynthesis, PRPP => histidine (module M00026, partly present):
1. 5-Phospho-alpha-D-ribose 1-diphosphate => 1-(5-Phospho-D-ribosyl)-ATP. 1-(5-Phospho-D-ribosyl)-ATP + Diphosphate <=> ATP + 5-Phospho-alpha-D-ribose 1-diphosphate (R01071, EC 2.4.2.17). Catalysed by ATP phosphoribosyltransferase: MSMTP_3069.
2. 1-(5-Phospho-D-ribosyl)-ATP => Phosphoribosyl-AMP. 1-(5-Phospho-D-ribosyl)-ATP + H2O <=> Phosphoribosyl-AMP + Diphosphate (R04035, EC 3.6.1.31). Catalysed by phosphoribosyl-ATP pyrophosphohydrolase: MSMTP_2184.
3. Phosphoribosyl-AMP => 5-(5-Phospho-D-ribosylaminoformimino)-1-(5-phosphoribosyl)-imidazole-4-carboxamide. Phosphoribosyl-AMP + H2O <=> 5-(5-Phospho-D-ribosylaminoformimino)-1-(5-phosphoribosyl)-imidazole-4-carboxamide (R04037, EC 3.5.4.19). Catalysed by phosphoribosyl-AMP cyclohydrolase: MSMTP_2574.
4. 5-(5-Phospho-D-ribosylaminoformimino)-1-(5-phosphoribosyl)-imidazole-4-carboxamide <=> N-(5'-Phospho-D-1'-ribulosylformimino)-5-amino-1-(5''-phospho-D-ribosyl)-4-imidazolecarboxamide (R04640, EC 5.3.1.16). Catalysed by phosphoribosylformimino-5-aminoimidazole carboxamide ribotide isomerase: MSMTP_0220, MSMTP_3068.
5. N-(5'-Phospho-D-1'-ribulosylformimino)-5-amino-1-(5''-phospho-D-ribosyl)-4-imidazolecarboxamide => D-erythro-1-(Imidazol-4-yl)glycerol 3-phosphate. N-(5'-Phospho-D-1'-ribulosylformimino)-5-amino-1-(5''-phospho-D-ribosyl)-4-imidazolecarboxamide + L-Glutamine <=> D-erythro-1-(Imidazol-4-yl)glycerol 3-phosphate + 1-(5'-Phosphoribosyl)-5-amino-4-imidazolecarboxamide + L-Glutamate (R04558, EC 4.3.2.10). Catalysed by imidazole glycerol-phosphate synthase subunit HisF: MSMTP_2898; imidazole glycerol-phosphate synthase subunit HisH: MSMTP_2567.
6. D-erythro-1-(Imidazol-4-yl)glycerol 3-phosphate => 3-(Imidazol-4-yl)-2-oxopropyl phosphate. D-erythro-1-(Imidazol-4-yl)glycerol 3-phosphate <=> 3-(Imidazol-4-yl)-2-oxopropyl phosphate + H2O (R03457, EC 4.2.1.19). Catalysed by imidazoleglycerol-phosphate dehydratase: MSMTP_3067.
7. 3-(Imidazol-4-yl)-2-oxopropyl phosphate => L-Histidinol phosphate. L-Histidinol phosphate + 2-Oxoglutarate <=> 3-(Imidazol-4-yl)-2-oxopropyl phosphate + L-Glutamate (R03243, EC 2.6.1.9). Catalysed by histidinol-phosphate aminotransferase: MSMTP_3152.
8. L-Histidinol phosphate => L-Histidinol. Reaction R03013. No gene is listed for this step.
9. L-Histidinol => L-Histidinal. L-Histidinol + NAD+ <=> L-Histidinal + NADH + H+ (R03012, EC 1.1.1.23). Catalysed by histidinol dehydrogenase: MSMTP_2346.
10. L-Histidinal => L-Histidine. L-Histidinal + H2O + NAD+ <=> L-Histidine + NADH + H+ (R01163, EC 1.1.1.23). Catalysed by histidinol dehydrogenase: MSMTP_2346.

Methionine biosynthesis, aspartate => homoserine => methionine (module M00017, partly present):
1. L-Aspartate => 4-Phospho-L-aspartate. Reaction R00480 (MSMTP_3140), as in step 1 of module M00527.
2. 4-Phospho-L-aspartate => L-Aspartate 4-semialdehyde. Reaction R02291 (MSMTP_2950), as in step 2 of module M00527.
3. L-Aspartate 4-semialdehyde => L-Homoserine. L-Homoserine + NAD+ <=> L-Aspartate 4-semialdehyde + NADH + H+ (R01773, EC 1.1.1.3). Catalysed by homoserine dehydrogenase: MSMTP_0784. Alternatively: L-Homoserine + NADP+ <=> L-Aspartate 4-semialdehyde + NADPH + H+ (R01775, EC 1.1.1.3). Catalysed by homoserine dehydrogenase: MSMTP_0784.
4. L-Homoserine => O-Succinyl-L-homoserine. Succinyl-CoA + L-Homoserine <=> CoA + O-Succinyl-L-homoserine (R01777, EC 2.3.1.46). Catalysed by homoserine O-acetyltransferase/O-succinyltransferase: MSMTP_1241.
5. O-Succinyl-L-homoserine => L-Cystathionine. Reaction R03260. No gene is listed for this step.
6. From the product of step 3: L-Homoserine => O-Phospho-L-homoserine. Reaction R01771. No gene is listed for this step.
7. O-Phospho-L-homoserine => L-Cystathionine. Reaction R13363. No gene is listed for this step.
8. L-Cystathionine => L-Homocysteine. Reaction R01286. No gene is listed for this step.
9. L-Homocysteine => L-Methionine. 5-Methyltetrahydropteroyltri-L-glutamate + L-Homocysteine <=> Tetrahydropteroyltri-L-glutamate + L-Methionine (R04405, EC 2.1.1.14). Catalysed by 5-methyltetrahydropteroyltriglutamate--homocysteine methyltransferase: MSMTP_3204, MSMTP_3205.

Shikimate pathway, phosphoenolpyruvate + erythrose-4P => chorismate (module M00022, partly present):
1. Phosphoenolpyruvate + D-Erythrose 4-phosphate => 2-Dehydro-3-deoxy-D-arabino-heptonate 7-phosphate. Reaction R01826. No gene is listed for this step.
2. 2-Dehydro-3-deoxy-D-arabino-heptonate 7-phosphate => 3-Dehydroquinate. Reaction R03083. No gene is listed for this step.
3. 3-Dehydroquinate => 3-Dehydroshikimate. 3-Dehydroquinate <=> 3-Dehydroshikimate + H2O (R03084, EC 4.2.1.10). Catalysed by 3-dehydroquinate dehydratase I: MSMTP_0058.
4. 3-Dehydroshikimate => Shikimate. Shikimate + NADP+ <=> 3-Dehydroshikimate + NADPH + H+ (R02413, EC 1.1.1.25). Catalysed by shikimate dehydrogenase: MSMTP_0057.
5. Shikimate => Shikimate 3-phosphate. ATP + Shikimate <=> ADP + Shikimate 3-phosphate (R02412, EC 2.7.1.71). Catalysed by shikimate kinase: MSMTP_1236, MSMTP_2173.
6. Shikimate 3-phosphate => 5-O-(1-Carboxyvinyl)-3-phosphoshikimate. Phosphoenolpyruvate + Shikimate 3-phosphate <=> Orthophosphate + 5-O-(1-Carboxyvinyl)-3-phosphoshikimate (R03460, EC 2.5.1.19). Catalysed by 3-phosphoshikimate 1-carboxyvinyltransferase: MSMTP_0102.
7. 5-O-(1-Carboxyvinyl)-3-phosphoshikimate => Chorismate. 5-O-(1-Carboxyvinyl)-3-phosphoshikimate <=> Chorismate + Orthophosphate (R01714, EC 4.2.3.5). Catalysed by chorismate synthase: MSMTP_2891.

Phenylalanine biosynthesis, chorismate => phenylpyruvate => phenylalanine (module M00024, partly present):
1. Chorismate <=> Prephenate (R01715, EC 5.4.99.5). Catalysed by chorismate mutase: MSMTP_2172.
2. Prephenate => Phenylpyruvate. Prephenate <=> Phenylpyruvate + H2O + CO2 (R01373, EC 4.2.1.51). Catalysed by prephenate dehydratase: MSMTP_2307.
3. Phenylpyruvate => L-Phenylalanine. L-Phenylalanine + 2-Oxoglutarate <=> Phenylpyruvate + L-Glutamate (R00694, EC 2.6.1.1, 2.6.1.9). Catalysed by aspartate aminotransferase: MSMTP_1090, MSMTP_2179; histidinol-phosphate aminotransferase: MSMTP_3152.

Tyrosine biosynthesis, chorismate => HPP => tyrosine (module M00025, partly present):
1. Chorismate => Prephenate. Reaction R01715 (MSMTP_2172), as in step 1 of module M00024.
2. Prephenate => 3-(4-Hydroxyphenyl)pyruvate. Prephenate + NAD+ <=> 3-(4-Hydroxyphenyl)pyruvate + CO2 + NADH + H+ (R01728, EC 1.3.1.12). Catalysed by prephenate dehydrogenase: MSMTP_0056.
3. 3-(4-Hydroxyphenyl)pyruvate => L-Tyrosine. L-Tyrosine + 2-Oxoglutarate <=> 3-(4-Hydroxyphenyl)pyruvate + L-Glutamate (R00734, EC 2.6.1.1, 2.6.1.9). Catalysed by aspartate aminotransferase: MSMTP_1090, MSMTP_2179; histidinol-phosphate aminotransferase: MSMTP_3152.

Serine biosynthesis, glycerate-3P => serine (module M00020, partly present):
1. 3-Phospho-D-glycerate <=> 3-Phosphonooxypyruvate. 3-Phospho-D-glycerate + NAD+ <=> 3-Phosphonooxypyruvate + NADH + H+ (R01513, EC 1.1.1.95). Catalysed by D-3-phosphoglycerate dehydrogenase / 2-oxoglutarate reductase: MSMTP_2874.
2. 3-Phosphonooxypyruvate <=> O-Phospho-L-serine. Reaction R04173. No gene is listed for this step.
3. O-Phospho-L-serine => L-Serine. O-Phospho-L-serine + H2O <=> L-Serine + Orthophosphate (R00582, EC 3.1.3.3). Catalysed by phosphoserine phosphatase: MSMTP_0226.

Further reactions:
- N-Succinyl-2-L-amino-6-oxoheptanedioate => N-Succinyl-LL-2,6-diaminoheptanedioate. N-Succinyl-LL-2,6-diaminoheptanedioate + 2-Oxoglutarate <=> N-Succinyl-2-L-amino-6-oxoheptanedioate + L-Glutamate (R04475, EC 2.6.1.17). Catalysed by acetylornithine/N-succinyldiaminopimelate aminotransferase: MSMTP_3151.
- L-Methionine => S-Adenosyl-L-methionine. Orthophosphate + Diphosphate + S-Adenosyl-L-methionine <=> ATP + L-Methionine + H2O (R00177, EC 2.5.1.6). Catalysed by S-adenosylmethionine synthetase: MSMTP_2524, MSMTP_3071.
- 2-Oxoglutarate + Acetyl-CoA => (R)-2-Hydroxybutane-1,2,4-tricarboxylate. Acetyl-CoA + H2O + 2-Oxoglutarate <=> (R)-2-Hydroxybutane-1,2,4-tricarboxylate + CoA (R00271, EC 2.3.3.14). Catalysed by methanogen homocitrate synthase: MSMTP_1363.
- (R)-2-Hydroxybutane-1,2,4-tricarboxylate => (Z)-But-1-ene-1,2,4-tricarboxylate. (R)-2-Hydroxybutane-1,2,4-tricarboxylate <=> (Z)-But-1-ene-1,2,4-tricarboxylate + H2O (R03444, EC 4.2.1.114). Catalysed by methanogen homoaconitase large subunit: MSMTP_2281; methanogen homoaconitase small subunit: MSMTP_0731.
- (Z)-But-1-ene-1,2,4-tricarboxylate => Homoisocitrate. Homoisocitrate <=> (Z)-But-1-ene-1,2,4-tricarboxylate + H2O (R04371, EC 4.2.1.114). Catalysed by methanogen homoaconitase large subunit: MSMTP_2281; methanogen homoaconitase small subunit: MSMTP_0731.
- (R)-2-Hydroxybutane-1,2,4-tricarboxylate <=> Homoisocitrate (R09720, EC 4.2.1.114). Catalysed by methanogen homoaconitase large subunit: MSMTP_2281; methanogen homoaconitase small subunit: MSMTP_0731.
- Homoisocitrate => 2-Oxoadipate. Homoisocitrate + NAD+ <=> 2-Oxoadipate + CO2 + NADH + H+ (R01934, EC 1.1.1.87). Catalysed by methanogen homoisocitrate dehydrogenase: MSMTP_0734.
- O-Phospho-L-homoserine => L-Threonine. O-Phospho-L-homoserine + H2O <=> L-Threonine + Orthophosphate (R01466, EC 4.2.3.1). Catalysed by threonine synthase: MSMTP_1041.
- D-Fructose 1,6-bisphosphate <=> D-Glyceraldehyde 3-phosphate. D-Fructose 1,6-bisphosphate <=> Glycerone phosphate + D-Glyceraldehyde 3-phosphate (R01068, EC 4.1.2.13). Catalysed by fructose-bisphosphate aldolase / 6-deoxy-5-ketofructose 1-phosphate synthase: MSMTP_0658; fructose-bisphosphate aldolase / 2-amino-3,7-dideoxy-D-threo-hept-6-ulosonate synthase: MSMTP_0060, MSMTP_2943.
- L-Arogenate => L-Phenylalanine. L-Arogenate <=> L-Phenylalanine + H2O + CO2 (R00691, EC 4.2.1.51). Catalysed by prephenate dehydratase: MSMTP_2307.
- D-Ribose 5-phosphate => 5-Phospho-alpha-D-ribose 1-diphosphate. ATP + D-Ribose 5-phosphate <=> AMP + 5-Phospho-alpha-D-ribose 1-diphosphate (R01049, EC 2.7.6.1). Catalysed by ribose-phosphate pyrophosphokinase: MSMTP_0873.
- Pyruvate => Oxaloacetate. ATP + Pyruvate + HCO3- <=> ADP + Orthophosphate + Oxaloacetate (R00344, EC 6.4.1.1). Catalysed by pyruvate carboxylase subunit A: MSMTP_2747; pyruvate carboxylase subunit B: MSMTP_2748.
- 3-Methyl-2-oxobutanoic acid => alpha-Isopropylmalate. alpha-Isopropylmalate + CoA <=> Acetyl-CoA + 3-Methyl-2-oxobutanoic acid + H2O (R01213, EC 2.3.3.13). Catalysed by 2-isopropylmalate synthase: MSMTP_0037.
- alpha-Isopropylmalate => (2R,3S)-3-Isopropylmalate. (2R,3S)-3-Isopropylmalate <=> alpha-Isopropylmalate (R10170, EC 4.2.1.33). Catalysed by 3-isopropylmalate/(R)-2-methylmalate dehydratase large subunit: MSMTP_1118, MSMTP_2185; 3-isopropylmalate/(R)-2-methylmalate dehydratase small subunit: MSMTP_1117, MSMTP_3084.
- (2R,3S)-3-Isopropylmalate => 4-Methyl-2-oxopentanoate. (2R,3S)-3-Isopropylmalate + NAD+ <=> 4-Methyl-2-oxopentanoate + CO2 + NADH + H+ (R10052, EC 1.1.1.85). Catalysed by 3-isopropylmalate dehydrogenase: MSMTP_3085.
- L-Aspartate <=> Oxaloacetate. L-Aspartate + 2-Oxoglutarate <=> Oxaloacetate + L-Glutamate (R00355, EC 2.6.1.1). Catalysed by aspartate aminotransferase: MSMTP_1090, MSMTP_2179.
- L-Aspartate => L-Asparagine. ATP + L-Aspartate + L-Glutamine + H2O <=> AMP + Diphosphate + L-Asparagine + L-Glutamate (R00578, EC 6.3.5.4). Catalysed by asparagine synthase (glutamine-hydrolysing): MSMTP_1386.
- L-Glutamate => L-Glutamine. ATP + L-Glutamate + Ammonia <=> ADP + Orthophosphate + L-Glutamine (R00253, EC 6.3.1.2). Catalysed by glutamine synthetase: MSMTP_0398, MSMTP_1854.
- L-Glutamine => L-Glutamate. 2 L-Glutamate + NADP+ <=> L-Glutamine + 2-Oxoglutarate + NADPH + H+ (R00114, EC 1.4.1.13). Catalysed by glutamate synthase (NADPH) small chain: MSMTP_0713.
- Glycine <=> L-Serine. 5,10-Methylenetetrahydrofolate + Glycine + H2O <=> Tetrahydrofolate + L-Serine (R00945, EC 2.1.2.1). Catalysed by glycine hydroxymethyltransferase: MSMTP_2360.
- D-Fructose 6-phosphate <=> D-Fructose 1,6-bisphosphate. ADP + D-Fructose 6-phosphate <=> AMP + D-Fructose 1,6-bisphosphate (R05805, EC 2.7.1.146). Catalysed by ADP-dependent phosphofructokinase/glucokinase: MSMTP_2385, MSMTP_2386.
- (S)-1-Pyrroline-5-carboxylate => L-Proline. L-Proline + NAD+ <=> (S)-1-Pyrroline-5-carboxylate + NADH + H+ (R01248, EC 1.5.1.2). Catalysed by pyrroline-5-carboxylate reductase: MSMTP_0535.
- L-Histidinol => L-Histidine. L-Histidinol + 2 NAD+ + H2O <=> L-Histidine + 2 NADH + 2 H+ (R01158, EC 1.1.1.23). Catalysed by histidinol dehydrogenase: MSMTP_2346.
- L-Leucine <=> 4-Methyl-2-oxopentanoate. L-Leucine + 2-Oxoglutarate <=> 4-Methyl-2-oxopentanoate + L-Glutamate (R01090, EC 2.6.1.42). Catalysed by branched-chain amino acid aminotransferase: MSMTP_0288.

Modules complete in this genome:
- Valine/isoleucine biosynthesis, pyruvate => valine / 2-oxobutanoate => isoleucine (M00019)
- Tryptophan biosynthesis, chorismate => tryptophan (M00023)
- Ornithine biosynthesis, glutamate => ornithine (M00028)
- Citrate cycle, first carbon oxidation, oxaloacetate => 2-oxoglutarate (M00010)
- Glycolysis, core module involving three-carbon compounds (M00002)
- PRPP biosynthesis, ribose-5P => PRPP (M00005)
- Proline biosynthesis, glutamate => proline (M00015)
- Isoleucine biosynthesis, pyruvate => 2-oxobutanoate (M00535)
- 2-Oxocarboxylic acid chain extension, 2-oxoglutarate => 2-oxoadipate => 2-oxopimelate => 2-oxosuberate (M00608)
- Pentose phosphate pathway, archaea, fructose-6P => ribose-5P (M00580)
- Leucine biosynthesis, 2-oxoisovalerate => 2-oxoisocaproate (M00432)
- Arginine biosynthesis, ornithine => arginine (M00844)
